Cardiolipin Biosynthesis CL(i-12:0/a-17:0/i-14:0/i-21:0)[rac] (SMP0367364)

Organism: Homo sapiens
Category: Metabolite Pathway / Metabolic

Summary
Cardiolipin (CL) is an important component of the inner mitochondrial membrane where it constitutes about 20% of the total lipid composition. It is essential for the optimal function of numerous enzymes that are involved in mitochondrial energy metabolism (Wikipedia). Cardiolipin biosynthesis occurs mainly in the mitochondria, but there also exists an alternative synthesis route for CDP-diacylglycerol that takes place in the endoplasmic reticulum. This second route may supplement this pathway. All membrane-localized enzymes are coloured dark green in the image. First, dihydroxyacetone phosphate (or glycerone phosphate) from glycolysis is used by the cytosolic enzyme glycerol-3-phosphate dehydrogenase [NAD(+)] to synthesize sn-glycerol 3-phosphate. Second, the mitochondrial outer membrane enzyme glycerol-3-phosphate acyltransferase esterifies an acyl-group to the sn-1 position of sn-glycerol 3-phosphate to form 1-acyl-sn-glycerol 3-phosphate (lysophosphatidic acid or LPA). Third, the enzyme 1-acyl-sn-glycerol-3-phosphate acyltransferase converts LPA into phosphatidic acid (PA or 1,2-diacyl-sn-glycerol 3-phosphate) by esterifying an acyl-group to the sn-2 position of the glycerol backbone. PA is then transferred to the inner mitochondrial membrane to continue cardiolipin synthesis. Fourth, magnesium-dependent phosphatidate cytidylyltransferase catalyzes the conversion of PA into CDP-diacylglycerol. Fifth, CDP-diacylglycerol--glycerol-3-phosphate 3-phosphatidyltransferase synthesizes phosphatidylglycerophosphate (PGP). Sixth, phosphatidylglycerophosphatase and protein-tyrosine phosphatase dephosphorylates PGP to form phosphatidylglycerol (PG). Last, cardiolipin synthase catalyzes the synthesis of cardiolipin by transferring a phosphatidyl group from a second CDP-diacylglycerol to PG. It requires a divalent metal cation cofactor.

Reactions among these elements
1. Dihydroxyacetone phosphate + NADH => Glycerol 3-phosphate + NAD; catalysed by Glycerol-3-phosphate dehydrogenase [NAD(+)], cytoplasmic (GPD1)
2. Isododecanoyl-CoA + Glycerol 3-phosphate => Coenzyme A + LysoPA(i-12:0/0:0); catalysed by Glycerol-3-phosphate acyltransferase (GPAM)
3. LysoPA(i-12:0/0:0) + Anteisoheptadecanoyl-CoA => PA(i-12:0/a-17:0) + Coenzyme A; catalysed by 1-Acyl-sn-glycerol-3-phosphate acyltransferase epsilon (AGPAT5)
4. Cytidine triphosphate + PA(i-12:0/a-17:0) => Pyrophosphate + CDP-DG(i-12:0/a-17:0); catalysed by Phosphatidate cytidylyltransferase 2 (CDS2)
5. CDP-DG(i-12:0/a-17:0) + Glycerol 3-phosphate => PGP(i-12:0/a-17:0) + Cytidine monophosphate; catalysed by CDP-diacylglycerol--glycerol-3-phosphate 3-phosphatidyltransferase, mitochondrial (PGS1)

Proteins
Glycerol-3-phosphate dehydrogenase [NAD(+)], cytoplasmic (GPD1, P21695); 1-Acyl-sn-glycerol-3-phosphate acyltransferase epsilon (AGPAT5, Q9NUQ2); Phosphatidate cytidylyltransferase 2 (CDS2, O95674); CDP-diacylglycerol--glycerol-3-phosphate 3-phosphatidyltransferase, mitochondrial (PGS1, Q32NB8); Phosphatidylglycerophosphatase and protein-tyrosine phosphatase 1 (PTPMT1, Q8WUK0); Cardiolipin synthase (CRLS1, Q9UJA2); Glycerol-3-phosphate acyltransferase

Genes in the diagram
GPAM

Metabolites
Anteisoheptadecanoyl-CoA; CDP-DG(i-12:0/a-17:0); CDP-DG(i-14:0/i-21:0); Coenzyme A; Cytidine monophosphate; Cytidine triphosphate; Dihydroxyacetone phosphate; Glycerol 3-phosphate; Hydrogen Ion; Isododecanoyl-CoA; LysoPA(i-12:0/0:0); NAD; NADH; PA(i-12:0/a-17:0); PG(16:0/16:0); PGP(i-12:0/a-17:0); Phosphate; Pyrophosphate; Water

References
PMID 16678169, PMID 21173190, PMID 22409430, PMID 18238778, PMID 16460752, PMID 24549054, PMID 7772607, PMID 14702039, PMID 17974005